Saha2011- Genome-scale metabolic network of Zea mays (iRS1563) (LucianaMartins26/DielModels): Glycosphingolipid biosynthesis - globo series
Organism: Zea mays
6 reactions and 9 genes.
The model file names no subsystems; reactions are grouped by the subsystem or pathway that their identifiers have in BiGG, VMH, KEGG or MetaCyc, so a group may be only a fragment of its pathway.

1. R05963_c
   H2O Day + Glycan Day ⇌ N-Acetyl-D-galactosamine Day + Glycan Day  (cytoplasm Day)
   Genes: LOC103646858 [GRMZM2G141383]

2. R05961_c_Day
   H2O Day + Glycan Day ⇌ alpha-D-Galactose Day + Glycan Day  (cytoplasm Day)
   Genes: LOC100281497 [GRMZM2G406603] and LOC100284999 [GRMZM2G079308] and LOC100283590 [GRMZM2G007489] and LOC100191192 [GRMZM2G143955] and LOC100284340 [GRMZM2G102878] and GRMZM2G407920 and GRMZM2G371620

3. galactoside 2-alpha-L-fucosyltransferase / xyloglucan alpha-(1,2)-fucosyltransferase (FUT1) (FT1)
   GDP-L-fucose Day + Glycan Day ⇌ GDP Day + Glycan Day  (cytoplasm Day)
   Genes: (LOC103652733 [GRMZM2G370988] and LOC103652733 [GRMZM2G370988] and LOC103652733 [GRMZM2G370988] and LOC103652733 [GRMZM2G370988] and LOC103652733 [GRMZM2G370988] and LOC103652733 [GRMZM2G370988] and LOC103652733 [GRMZM2G370988] and LOC103652733 [GRMZM2G370988] and LOC103652733 [GRMZM2G370988] and LOC103652733 [GRMZM2G370988] and LOC103652733 [GRMZM2G370988]) or LOC103652733 [GRMZM2G370988] or LOC103652733 [GRMZM2G370988]

4. R05963_c
   Glycan Night + H2O Night ⇌ N-Acetyl-D-galactosamine Night + Glycan Night  (cytoplasm Night)

5. R05961_c_Night
   Glycan Night + H2O Night ⇌ alpha-D-Galactose Night + Glycan Night  (cytoplasm Night)

6. galactoside 2-alpha-L-fucosyltransferase / xyloglucan alpha-(1,2)-fucosyltransferase (FUT1) (FT1)
   Glycan Night + GDP-L-fucose Night ⇌ Glycan Night + GDP Night  (cytoplasm Night)

Genes: LOC100281497, LOC100284999, LOC100283590, LOC100191192, LOC100284340, GRMZM2G407920, GRMZM2G371620, LOC103646858, LOC103652733